One subsystem of 328812.0 (lanl/friendlyNets), a genome-scale metabolic model of Parabacteroides goldsteinii: 9 reactions and 6 genes.
The model file names no subsystems; reactions are grouped by the subsystem or pathway that their identifiers have in BiGG, VMH, KEGG or MetaCyc, so a group may be only a fragment of its pathway.

reaction | equation | compartment | EC | gene rule | PMID
D-ribulose 5-phosphate formate-lyase (L-3,4-dihydroxybutan-2-one 4-phosphate-forming) | D-Ribulose5-phosphate → Formate + 3-4-dihydroxy-2-butanone4-phosphate + H+ | cytosol | 4.1.99.12 | UBD73222.1 or UBD74200.1 | -
5-amino-6-(D-ribitylamino)uracil butanedionetransferase | 4--1-D-Ribitylamino-5-aminouracil + 3-4-dihydroxy-2-butanone4-phosphate → 6-7-Dimethyl-8--1-D-ribityllumazine + 2 H2O + Phosphate + H+ | cytosol | 2.5.1.78 | UBD74973.1 | -
6,7-Dimethyl-8-(1-D-ribityl)lumazine:6,7-dimethyl-8-(1-D-ribityl)lumazine 2,3-butanediyltransferase | H+ + 2 6-7-Dimethyl-8--1-D-ribityllumazine → Riboflavin + 4--1-D-Ribitylamino-5-aminouracil | cytosol | 2.5.1.9 | UBD77307.1 | -
ATP:riboflavin 5'-phosphotransferase | Riboflavin + ATP → FMN + ADP + H+ | cytosol | 2.7.1.26 | UBD77825.1 | -
ATP:FMN adenylyltransferase | ATP + FMN → PPi + FAD | cytosol | 2.7.7.2 | UBD77825.1 | -
GTP 7,8-8,9-dihydrolase (diphosphate-forming) | 3 H2O + GTP → 2,5-Diamino-6-(5'-phosphoribosylamino)-4-pyrimidineone + PPi + Formate + 3 H+ | cytosol | 3.5.4.25 | UBD73222.1 | -
2,5-Diamino-6-hydroxy-4-(5-phosphoribosylamino)-pyrimidine 2-aminohydrolase | H2O + H+ + 2,5-Diamino-6-(5'-phosphoribosylamino)-4-pyrimidineone → 5-Amino-6--5-phosphoribosylaminouracil + NH3 | cytosol | 3.5.4.26 | UBD73013.1 | -
5-amino-6-(5-phosphoribitylamino)uracil:NADP+ 1'-oxidoreductase | 5-Amino-6--5-phosphoribitylaminouracil + NADP ⇌ NADPH + H+ + 5-Amino-6--5-phosphoribosylaminouracil | cytosol | 1.1.1.193 | UBD73013.1 | -
2,5-diamino-6-ribitylamino-4(3H)-pyrimidinone 5'-phosphate deaminase | 2,5-diamino-6-ribitylamino-4(3H)-pyrimidinone 5'-phosphate + H2O + H+ → NH3 + 5-Amino-6--5-phosphoribitylaminouracil | cytosol | 3.5.4.- | UBD73013.1 | -

Genes: UBD73222.1, UBD74200.1, UBD77825.1, UBD74973.1, UBD77307.1, UBD73013.1

Subsystem: Riboflavin metabolism